Cardiolipin Biosynthesis CL(16:1(9Z)/22:5(4Z,7Z,10Z,13Z,16Z)/18:1(9Z)/18:1(11Z)) (SMP0078014, PW079030)

Organism: Bos taurus
Category: Metabolite Pathway / Metabolic
Propagated by homology from SMP0027816

Summary:
Cardiolipin (CL) is an important component of the inner mitochondrial membrane where it constitutes about 20% of the total lipid composition. It is essential for the optimal function of numerous enzymes that are involved in mitochondrial energy metabolism. (Wikipedia) Cardiolipin biosynthesis occurs mainly in the mitochondria, but there also exists an alternative synthesis route for CDP-diacylglycerol that takes place in the endoplasmic reticulum. This second route may supplement this pathway. All membrane-localized enzymes are coloured dark green in the image. First, dihydroxyacetone phosphate (or glycerone phosphate) from glycolysis is used by the cytosolic enzyme glycerol-3-phosphate dehydrogenase [NAD(+)] to synthesize sn-glycerol 3-phosphate. Second, the mitochondrial outer membrane enzyme glycerol-3-phosphate acyltransferase esterifies an acyl-group to the sn-1 position of sn-glycerol 3-phosphate to form 1-acyl-sn-glycerol 3-phosphate (lysophosphatidic acid or LPA). Third, the enzyme 1-acyl-sn-glycerol-3-phosphate acyltransferase converts LPA into phosphatidic acid (PA or 1,2-diacyl-sn-glycerol 3-phosphate) by esterifying an acyl-group to the sn-2 position of the glycerol backbone. PA is then transferred to the inner mitochondrial membrane to continue cardiolipin synthesis. Fourth, magnesium-dependent phosphatidate cytidylyltransferase catalyzes the conversion of PA into CDP-diacylglycerol. Fifth, CDP-diacylglycerol--glycerol-3-phosphate 3-phosphatidyltransferase synthesizes phosphatidylglycerophosphate (PGP). Sixth, phosphatidylglycerophosphatase and protein-tyrosine phosphatase dephosphorylates PGP to form phosphatidylglycerol (PG). Last, cardiolipin synthase catalyzes the synthesis of cardiolipin by transferring a phosphatidyl group from a second CDP-diacylglycerol to PG. It requires a divalent metal cation cofactor.

Reactions and transport:
1. NADH + Dihydroxyacetone phosphate + Hydrogen Ion => NAD + Glycerol 3-phosphate; enzyme: Glycerol-3-phosphate dehydrogenase [NAD(+)], cytoplasmic (GPD1)
2. Palmitoleyl-CoA + Glycerol 3-phosphate => Coenzyme A + LPA(16:1(9Z)/0:0); enzyme: Dihydroxyacetone phosphate acyltransferase (GNPAT)
3. Osbondoyl-CoA + LPA(16:1(9Z)/0:0) => PA(16:1(9Z)/22:5(4Z,7Z,10Z,13Z,16Z)) + Coenzyme A; enzyme: 1-acyl-sn-glycerol-3-phosphate acyltransferase delta (AGPAT4)
4. Transport: PA(16:1(9Z)/22:5(4Z,7Z,10Z,13Z,16Z)) [Mitochondrial Outer Membrane] => PA(16:1(9Z)/22:5(4Z,7Z,10Z,13Z,16Z)) [Mitochondrial Inner Membrane]
5. PA(16:1(9Z)/22:5(4Z,7Z,10Z,13Z,16Z)) + Cytidine triphosphate => Pyrophosphate + CDP-DG(16:1(9Z)/22:5(4Z,7Z,10Z,13Z,16Z)); enzyme: Phosphatidate cytidylyltransferase 2 (CDS2); EC 2.7.7.41
6. Glycerol 3-phosphate + CDP-DG(16:1(9Z)/22:5(4Z,7Z,10Z,13Z,16Z)) => Cytidine monophosphate + PGP(16:1(9Z)/22:5(4Z,7Z,10Z,13Z,16Z)); enzyme: CDP-diacylglycerol--glycerol-3-phosphate 3-phosphatidyltransferase, mitochondrial (PGS1); EC 2.7.8.5
7. PGP(16:1(9Z)/22:5(4Z,7Z,10Z,13Z,16Z)) + Water => PG(16:1(9Z)/22:5(4Z,7Z,10Z,13Z,16Z)) + Phosphate; enzyme: Protein tyrosine phosphatase, mitochondrial 1 (PTPMT1)
8. CDP-DG(18:1(9Z)/18:1(11Z)) + PG(16:1(9Z)/22:5(4Z,7Z,10Z,13Z,16Z)) => Cytidine monophosphate + CL(16:1(9Z)/22:5(4Z,7Z,10Z,13Z,16Z)/18:1(9Z)/18:1(11Z)); enzyme: CRLS1 protein (CRLS1)

Linked pathways:
Glycolysis via Dihydroxyacetone phosphate

Proteins:
Glycerol-3-phosphate dehydrogenase [NAD(+)], cytoplasmic (GPD1, Q5EA88); Phosphatidate cytidylyltransferase 2 (CDS2, A0JNC1); Dihydroxyacetone phosphate acyltransferase (GNPAT, A4IF87); CDP-diacylglycerol--glycerol-3-phosphate 3-phosphatidyltransferase, mitochondrial (PGS1, Q2KJ28); CRLS1 protein (CRLS1, A5PJS7); Protein tyrosine phosphatase, mitochondrial 1 (PTPMT1, Q2NKZ7); 1-acyl-sn-glycerol-3-phosphate acyltransferase delta (AGPAT4, Q5E9R2)

Metabolites:
CDP-DG(16:1(9Z)/22:5(4Z,7Z,10Z,13Z,16Z)); CDP-DG(18:1(9Z)/18:1(11Z)); CL(16:1(9Z)/22:5(4Z,7Z,10Z,13Z,16Z)/18:1(9Z)/18:1(11Z)); Coenzyme A; Cytidine monophosphate; Cytidine triphosphate; Dihydroxyacetone phosphate; Glycerol 3-phosphate; Hydrogen Ion; LPA(16:1(9Z)/0:0); NAD; NADH; Osbondoyl-CoA; PA(16:1(9Z)/22:5(4Z,7Z,10Z,13Z,16Z)); PG(16:1(9Z)/22:5(4Z,7Z,10Z,13Z,16Z)); PGP(16:1(9Z)/22:5(4Z,7Z,10Z,13Z,16Z)); Palmitoleyl-CoA; Phosphate; Pyrophosphate; Water

References:
PMID 22409430, PMID 16305752, PMID 19393038